# Valine, leucine and isoleucine degradation - Priestia megaterium DSM 319
KEGG pathway bmd00280
Organism: Priestia megaterium DSM 319 (Prokaryotes > Bacteria > Bacilli > Priestia)
The steps and any description are KEGG's general ones. This genome's genes are matched to them by orthology.
Class: Metabolism > Amino acid metabolism

Leucine degradation, leucine => acetoacetate + acetyl-CoA (module M00036, partly present)
Step 1: L-Leucine <=> 4-Methyl-2-oxopentanoate. L-Leucine + 2-Oxoglutarate <=> 4-Methyl-2-oxopentanoate + L-Glutamate (R01090, EC 2.6.1.42). Catalysed by branched-chain amino acid aminotransferase: ilvK (BMD_2502).
Step 2: 4-Methyl-2-oxopentanoate + Enzyme N6-(lipoyl)lysine => [Dihydrolipoyllysine-residue (2-methylpropanoyl)transferase] S-(3-methylbutanoyl)dihydrolipoyllysine. 4-Methyl-2-oxopentanoate + Thiamin diphosphate <=> 3-Methyl-1-hydroxybutyl-ThPP + CO2 (R07601, EC 1.2.4.4). Catalysed by 2-oxoisovalerate dehydrogenase E1 component subunit alpha: bkdAA (BMD_4425); 2-oxoisovalerate dehydrogenase E1 component subunit beta: bkdAB (BMD_4424). Then: 3-Methyl-1-hydroxybutyl-ThPP + Enzyme N6-(lipoyl)lysine <=> [Dihydrolipoyllysine-residue (2-methylpropanoyl)transferase] S-(3-methylbutanoyl)dihydrolipoyllysine + Thiamin diphosphate (R07602, EC 1.2.4.4). Catalysed by 2-oxoisovalerate dehydrogenase E1 component subunit alpha: bkdAA; 2-oxoisovalerate dehydrogenase E1 component subunit beta: bkdAB.
Step 3: [Dihydrolipoyllysine-residue (2-methylpropanoyl)transferase] S-(3-methylbutanoyl)dihydrolipoyllysine => 3-Methylbutanoyl-CoA + Enzyme N6-(dihydrolipoyl)lysine. 3-Methylbutanoyl-CoA + Enzyme N6-(dihydrolipoyl)lysine <=> CoA + [Dihydrolipoyllysine-residue (2-methylpropanoyl)transferase] S-(3-methylbutanoyl)dihydrolipoyllysine (R04097, EC 2.3.1.168). Catalysed by 2-oxoisovalerate dehydrogenase E2 component (dihydrolipoyl transacylase): bkdB (BMD_4423).
Step 4: Enzyme N6-(dihydrolipoyl)lysine => Enzyme N6-(lipoyl)lysine. Enzyme N6-(dihydrolipoyl)lysine + NAD+ <=> Enzyme N6-(lipoyl)lysine + NADH + H+ (R07618, EC 1.8.1.4). Catalysed by dihydrolipoyl dehydrogenase: pdhD (BMD_1329), acoL (BMD_1875), lpdV (BMD_4426).
Step 5: From the product of step 3: 3-Methylbutanoyl-CoA => 3-Methylcrotonyl-CoA. 3-Methylbutanoyl-CoA + FAD <=> 3-Methylcrotonyl-CoA + FADH2 (R04095, EC 1.3.8.7). Catalysed by acyl-CoA dehydrogenase: BMD_2315.
Step 6: 3-Methylcrotonyl-CoA => 3-Methylglutaconyl-CoA. Reaction R04138. No gene is listed for this step.
Step 7: 3-Methylglutaconyl-CoA <=> (S)-3-Hydroxy-3-methylglutaryl-CoA. Reaction R02085. No gene is listed for this step.
Step 8: (S)-3-Hydroxy-3-methylglutaryl-CoA => Acetoacetate. (S)-3-Hydroxy-3-methylglutaryl-CoA <=> Acetyl-CoA + Acetoacetate (R01360, EC 4.1.3.4). Catalysed by hydroxymethylglutaryl-CoA lyase: BMD_0978, BMD_4394.

Propanoyl-CoA metabolism, propanoyl-CoA => succinyl-CoA (module M00741, partly present)
Step 1: Propanoyl-CoA => (S)-Methylmalonyl-CoA. ATP + Propanoyl-CoA + HCO3- <=> ADP + Orthophosphate + (S)-Methylmalonyl-CoA (R01859, EC 6.4.1.3). Catalysed by propionyl-CoA carboxylase beta subunit: BMD_4412.
Step 2: (S)-Methylmalonyl-CoA <=> (R)-Methylmalonyl-CoA. (R)-Methylmalonyl-CoA <=> (S)-Methylmalonyl-CoA (R02765, EC 5.1.99.1). Catalysed by methylmalonyl-CoA/ethylmalonyl-CoA epimerase: mce (BMD_4413).
Step 3: (R)-Methylmalonyl-CoA <=> Succinyl-CoA (R00833, EC 5.4.99.2). Catalysed by methylmalonyl-CoA mutase: mutB (BMD_4421), mutA (BMD_4422).

Further reactions
L-Leucine <=> 4-Methyl-2-oxopentanoate. L-Leucine + H2O + NAD+ <=> 4-Methyl-2-oxopentanoate + Ammonia + NADH + H+ (R01088, EC 1.4.1.9). Catalysed by leucine dehydrogenase: bcd (BMD_4428).
3-Methyl-2-oxobutanoic acid + Thiamin diphosphate => 2-Methyl-1-hydroxypropyl-ThPP. 3-Methyl-2-oxobutanoic acid + Thiamin diphosphate <=> 2-Methyl-1-hydroxypropyl-ThPP + CO2 (R07599, EC 1.2.4.4). Catalysed by 2-oxoisovalerate dehydrogenase E1 component subunit alpha: bkdAA; 2-oxoisovalerate dehydrogenase E1 component subunit beta: bkdAB.
2-Methyl-1-hydroxypropyl-ThPP + Enzyme N6-(lipoyl)lysine <=> [Dihydrolipoyllysine-residue (2-methylpropanoyl)transferase] S-(2-methylpropanoyl)dihydrolipoyllysine + Thiamin diphosphate (R07600, EC 1.2.4.4). Catalysed by 2-oxoisovalerate dehydrogenase E1 component subunit alpha: bkdAA; 2-oxoisovalerate dehydrogenase E1 component subunit beta: bkdAB.
(S)-3-Methyl-2-oxopentanoic acid + Thiamin diphosphate => 2-Methyl-1-hydroxybutyl-ThPP. (S)-3-Methyl-2-oxopentanoic acid + Thiamin diphosphate <=> 2-Methyl-1-hydroxybutyl-ThPP + CO2 (R07603, EC 1.2.4.4). Catalysed by 2-oxoisovalerate dehydrogenase E1 component subunit alpha: bkdAA; 2-oxoisovalerate dehydrogenase E1 component subunit beta: bkdAB.
Enzyme N6-(lipoyl)lysine + 2-Methyl-1-hydroxybutyl-ThPP => [Dihydrolipoyllysine-residue (2-methylpropanoyl)transferase] S-(2-methylbutanoyl)dihydrolipoyllysine + Thiamin diphosphate. 2-Methyl-1-hydroxybutyl-ThPP + Enzyme N6-(lipoyl)lysine <=> [Dihydrolipoyllysine-residue (2-methylpropanoyl)transferase] S-(2-methylbutanoyl)dihydrolipoyllysine + Thiamin diphosphate (R07604, EC 1.2.4.4). Catalysed by 2-oxoisovalerate dehydrogenase E1 component subunit alpha: bkdAA; 2-oxoisovalerate dehydrogenase E1 component subunit beta: bkdAB.
[Dihydrolipoyllysine-residue (2-methylpropanoyl)transferase] S-(2-methylbutanoyl)dihydrolipoyllysine => (S)-2-Methylbutanoyl-CoA + Enzyme N6-(dihydrolipoyl)lysine. (S)-2-Methylbutanoyl-CoA + Enzyme N6-(dihydrolipoyl)lysine <=> CoA + [Dihydrolipoyllysine-residue (2-methylpropanoyl)transferase] S-(2-methylbutanoyl)dihydrolipoyllysine (R03174, EC 2.3.1.168). Catalysed by 2-oxoisovalerate dehydrogenase E2 component (dihydrolipoyl transacylase): bkdB.
(S)-2-Methylbutanoyl-CoA => 2-Methylbut-2-enoyl-CoA. (S)-2-Methylbutanoyl-CoA + Acceptor <=> 2-Methylbut-2-enoyl-CoA + Reduced acceptor (R03172, EC 1.3.8.7). Catalysed by acyl-CoA dehydrogenase: BMD_2315.
2-Methylacetoacetyl-CoA => Propanoyl-CoA + Acetyl-CoA. Propanoyl-CoA + Acetyl-CoA <=> CoA + 2-Methylacetoacetyl-CoA (R00927, EC 2.3.1.16). Catalysed by acetyl-CoA acyltransferase: fadA (BMD_4991).
Acetyl-CoA <=> Acetoacetyl-CoA. 2 Acetyl-CoA <=> CoA + Acetoacetyl-CoA (R00238, EC 2.3.1.16, 2.3.1.9). Catalysed by acetyl-CoA C-acetyltransferase: BMD_2333, BMD_2484, BMD_4393, mmgA (BMD_5171); acetyl-CoA acyltransferase: fadA.
[Dihydrolipoyllysine-residue (2-methylpropanoyl)transferase] S-(2-methylpropanoyl)dihydrolipoyllysine => 2-Methylpropanoyl-CoA + Enzyme N6-(dihydrolipoyl)lysine. 2-Methylpropanoyl-CoA + Enzyme N6-(dihydrolipoyl)lysine <=> CoA + [Dihydrolipoyllysine-residue (2-methylpropanoyl)transferase] S-(2-methylpropanoyl)dihydrolipoyllysine (R02662, EC 2.3.1.168). Catalysed by 2-oxoisovalerate dehydrogenase E2 component (dihydrolipoyl transacylase): bkdB.
2-Methylpropanoyl-CoA => 2-Methylprop-2-enoyl-CoA. 2-Methylpropanoyl-CoA + Acceptor <=> 2-Methylprop-2-enoyl-CoA + Reduced acceptor (R02661, EC 1.3.8.7). Catalysed by acyl-CoA dehydrogenase: BMD_2315.
(S)-Methylmalonate semialdehyde => Methylmalonate. (S)-Methylmalonate semialdehyde + NAD+ + H2O <=> Methylmalonate + NADH + H+ (R03869, EC 1.2.1.3). Catalysed by aldehyde dehydrogenase (NAD+): BMD_1546, BMD_2096, BMD_3376.
Acetoacetate <=> Acetoacetyl-CoA. Succinyl-CoA + Acetoacetate <=> Succinate + Acetoacetyl-CoA (R00410, EC 2.8.3.5). Catalysed by 3-oxoacid CoA-transferase: scoB (BMD_2332); 3-oxoacid CoA-transferase subunit A: scoA (BMD_2331), scoA (BMD_4392); 3-oxoacid CoA-transferase subunit B: scoB (BMD_4391).
L-Valine <=> 3-Methyl-2-oxobutanoic acid. L-Valine + 2-Oxoglutarate <=> 3-Methyl-2-oxobutanoic acid + L-Glutamate (R01214, EC 2.6.1.42). Catalysed by branched-chain amino acid aminotransferase: ilvK.
L-Valine <=> 3-Methyl-2-oxobutanoic acid. L-Valine + H2O + NAD+ <=> 3-Methyl-2-oxobutanoic acid + Ammonia + NADH + H+ (R01434, EC 1.4.1.9). Catalysed by leucine dehydrogenase: bcd.
2-Methyl-3-oxopropanoate => Propanoyl-CoA. 2-Methyl-3-oxopropanoate + CoA + NAD+ <=> Propanoyl-CoA + CO2 + NADH + H+ (R00922, EC 1.2.1.27). Catalysed by malonate-semialdehyde dehydrogenase (acetylating) / methylmalonate-semialdehyde dehydrogenase: mmsA (BMD_0493), mmsA (BMD_1655), mmsA (BMD_3463), mmsA (BMD_4404).
L-Isoleucine <=> (S)-3-Methyl-2-oxopentanoic acid. L-Isoleucine + 2-Oxoglutarate <=> (S)-3-Methyl-2-oxopentanoic acid + L-Glutamate (R02199, EC 2.6.1.42). Catalysed by branched-chain amino acid aminotransferase: ilvK.
L-3-Aminoisobutanoate <=> (S)-Methylmalonate semialdehyde. L-3-Aminoisobutanoate + 2-Oxoglutarate <=> (S)-Methylmalonate semialdehyde + L-Glutamate (R04188, EC 2.6.1.22). Catalysed by 4-aminobutyrate aminotransferase / (S)-3-amino-2-methylpropionate transaminase / 5-aminovalerate transaminase: gabT (BMD_4063).

Other genes on the map
BMD_0691: oxidoreductase family protein
